One subsystem of Path2Models BMID000000142690, a genome-scale metabolic model of Bacillus amyloliquefaciens subsp. plantarum AS43.3: 19 reactions and 21 genes.
The model assigns no subsystems; reactions are grouped by the KEGG pathway of their KEGG reaction, so a group may be only a fragment of its pathway. Arrows are two-way because the pipeline did not curate directions.

1. pyruvate:pyruvate acetaldehydetransferase (decarboxylating), EC 2.2.1.6, 4.1.3.18
   H(+) + 2 pyruvate ⇌ CO(2) + 2-acetyllactate  (intracellular)
   Genes: B938_13105 or B938_13110 or B938_17045

2. 2,3-Dihydroxy-3-methylbutanoate:NADP+ oxidoreductase (isomerizing), EC 1.1.1.86
   H(+) + 2-acetyllactate + NADPH ⇌ NADP(+) + 2,3-dihydroxy-3-methylbutanoate  (intracellular)
   Genes: B938_13100

3. 2,3-Dihydroxy-3-methylbutanoate hydro-lyase, EC 4.2.1.9
   2,3-dihydroxy-3-methylbutanoate ⇌ H2O + 3-methyl-2-oxobutanoate  (intracellular)
   Genes: B938_10340

4. L-Valine:2-oxoglutarate aminotransferase, EC 2.6.1.42, 2.6.1.6
   3-methyl-2-oxobutanoate + L-glutamate ⇌ L-valine zwitterion + 2-oxoglutarate  (intracellular)
   Genes: B938_01130 or B938_18315 or B938_11555

5. 5,10-Methylenetetrahydrofolate:3-methyl-2-oxobutanoate hydroxymethyltransferase, EC 2.1.2.11
   (6R)-5,10-methylenetetrahydrofolate + H2O + 3-methyl-2-oxobutanoate ⇌ (6S)-5,6,7,8-tetrahydrofolate + 2-dehydropantoate  (intracellular)
   Genes: B938_10635

6. (R)-Pantoate:NADP+ 2-oxidoreductase, EC 1.1.1.169
   H(+) + NADPH + 2-dehydropantoate ⇌ NADP(+) + (R)-pantoate  (intracellular)
   Genes: B938_07380 or B938_07775 or B938_15375

7. (R)-Pantoate:beta-alanine ligase (AMP-forming), EC 6.3.2.1
   H(+) + diphosphate(3-) + AMP + (R)-pantothenate ⇌ beta-alanine zwitterion + ATP + (R)-pantoate  (intracellular)
   Genes: B938_10630

8. L-aspartate 1-carboxy-lyase (beta-alanine-forming), EC 4.1.1.11, 4.1.1.15
   H(+) + L-aspartate(1-) ⇌ CO(2) + beta-alanine zwitterion  (intracellular)
   Genes: B938_10625

9. Pantothenate amidohydrolase, EC 3.5.1.22
   H2O + (R)-pantothenate ⇌ beta-alanine zwitterion + (R)-pantoate  (intracellular)
   Genes: B938_10630

10. N-[(R)-4'-Phosphopantothenoyl]-L-cysteine carboxy-lyase, EC 4.1.1.36
   H(+) + N-[(R)-4-phosphonatopantothenoyl]-L-cysteinate ⇌ CO(2) + D-pantetheine 4'-phosphate  (intracellular)
   Genes: B938_08065

11. ATP:pantothenate 4'-phosphotransferase, EC 2.7.1.33, 2.7.1.34
   H(+) + D-pantetheine 4'-phosphate + ADP ⇌ pantetheine + ATP  (intracellular)
   Genes: B938_00365 or B938_11315

12. ATP:pantetheine-4'-phosphate adenylyltransferase, EC 2.7.7.3
   H(+) + ATP + D-pantetheine 4'-phosphate ⇌ diphosphate(3-) + 3'-dephospho-CoA(2-)  (intracellular)
   Genes: B938_07725

13. ATP:dephospho-CoA 3'-phosphotransferase, EC 2.7.1.24
   H(+) + CoA + ADP ⇌ ATP + 3'-dephospho-CoA(2-)  (intracellular)
   Genes: B938_13495

14. Dephospho-CoA nucleotidohydrolase, EC 3.6.1.9
   H2O + 3'-dephospho-CoA(2-) ⇌ 2 H(+) + AMP + D-pantetheine 4'-phosphate  (intracellular)
   Genes: B938_07725

15. (R)-4'-Phosphopantothenate:L-cysteine ligase, EC 6.3.2.5
   H(+) + diphosphate(3-) + AMP + N-[(R)-4-phosphonatopantothenoyl]-L-cysteinate ⇌ ATP + (R)-4'-phosphopantothenate + L-cysteine zwitterion  (intracellular)
   Genes: B938_08065

16. (R)-4'-Phosphopantothenate:L-cysteine ligase, EC 6.3.2.5
   (R)-4'-phosphopantothenate + L-cysteine zwitterion + CTP(3-) ⇌ H(+) + diphosphate(3-) + CMP + N-[(R)-4-phosphonatopantothenoyl]-L-cysteinate  (intracellular)
   Genes: B938_08065

17. ATP:pantothenate 4'-phosphotransferase, EC 2.7.1.33
   H(+) + N-[(R)-4-phosphonatopantothenoyl]-L-cysteinate + ADP ⇌ ATP + N-[(R)-pantothenoyl]-L-cysteinate  (intracellular)
   Genes: B938_00365 or B938_11315

18. ATP:pantothenate 4'-phosphotransferase, EC 2.7.1.33
   H(+) + (R)-4'-phosphopantothenate + ADP ⇌ ATP + (R)-pantothenate  (intracellular)
   Genes: B938_00365 or B938_11315

19. CoA:apo-[acyl-carrier-protein] pantetheinephosphotransferase, EC 2.7.8.-, 2.7.8.7
   CoA + apo-[acyl-carrier protein] ⇌ adenosine 3',5'-bisphosphate + holo-[acyl-carrier protein]  (intracellular)
   Genes: B938_02245 or B938_01635

Genes: B938_01130, B938_18315, B938_11555, B938_10340, B938_13105, B938_13110, B938_17045, B938_10630, B938_10625, B938_13495, B938_02245, B938_01635, B938_00365, B938_11315, B938_08065, B938_07380, B938_07775, B938_15375, B938_10635, B938_13100, B938_07725

Subsystem: Pantothenate and CoA biosynthesis